Model Exported from COBRA Toolbox (turnbaughlab/2022_Elenta_metabolicReconstructions): Vitamin B6 metabolism
Organism: an organism or community that the file does not name
7 reactions and 14 genes.

1. Erythrose 4-phosphate dehydrogenase, EC 1.2.1.72
   D-Erythrose 4-phosphate + Water + Nicotinamide adenine dinucleotide <-> 4-Phospho-D-erythronate + 2 proton + Nicotinamide adenine dinucleotide - reduced  (cytoplasm)
   Genes: Eggerthella_lenta_ATCC25559.CDS.22_CDS or Eggerthella_lenta_ATCC25559.CDS.22

2. Pyridoxine biosynthesis glutamine amidotransferase
   Glyceraldehyde 3-phosphate + L-glutamine + D-ribulose 5-phosphate(2-) -> L-glutamate + 3 Water + proton + hydrogenphosphate + Pyridoxal 5-phosphate  (cytoplasm)
   Genes: Eggerthella_lenta_ATCC25559.CDS.2636 or Eggerthella_lenta_ATCC25559.CDS.2636_CDS or Eggerthella_lenta_ATCC25559.CDS.2637 or Eggerthella_lenta_ATCC25559.CDS.2637_CDS

3. O-Phospho-4-hydroxy-L-threonine:2-oxoglutarate aminotransferase, EC 2.6.1.52
   L-glutamate + 2-Oxo-3-hydroxy-4-phosphobutanoate <-> 2-Oxoglutarate + O-Phospho-4-hydroxy-L-threonine  (cytoplasm)
   Genes: Eggerthella_lenta_ATCC25559.CDS.363_CDS or Eggerthella_lenta_ATCC25559.CDS.363

4. 4-Hydroxy-L-threonine synthase, EC 4.2.3, 4.2.3.1
   Water + O-Phospho-4-hydroxy-L-threonine -> 4-Hydroxy-L-threonine + hydrogenphosphate  (cytoplasm)
   Genes: Eggerthella_lenta_ATCC25559.CDS.2017 or Eggerthella_lenta_ATCC25559.CDS.2017_CDS

5. Pyridoxamine Kinase, EC 2.7.1.35
   ATP + Pyridoxamine -> ADP + proton + Pyridoxamine 5-phosphate  (cytoplasm)
   Genes: Eggerthella_lenta_ATCC25559.CDS.1228_CDS or Eggerthella_lenta_ATCC25559.CDS.1228 or Eggerthella_lenta_ATCC25559.CDS.495_CDS or Eggerthella_lenta_ATCC25559.CDS.495

6. Pyridoxal Kinase, EC 2.7.1.35
   ATP + Pyridoxal -> ADP + proton + Pyridoxal 5-phosphate  (cytoplasm)
   Genes: Eggerthella_lenta_ATCC25559.CDS.1228 or Eggerthella_lenta_ATCC25559.CDS.1228_CDS or Eggerthella_lenta_ATCC25559.CDS.495 or Eggerthella_lenta_ATCC25559.CDS.495_CDS

7. Pyridoxine Kinase, EC 2.7.1.35
   ATP + Pyridoxine -> ADP + proton + Pyridoxine 5-phosphate  (cytoplasm)
   Genes: Eggerthella_lenta_ATCC25559.CDS.1228_CDS or Eggerthella_lenta_ATCC25559.CDS.1228 or Eggerthella_lenta_ATCC25559.CDS.495 or Eggerthella_lenta_ATCC25559.CDS.495_CDS

Genes: Eggerthella_lenta_ATCC25559.CDS.2017, Eggerthella_lenta_ATCC25559.CDS.2017_CDS, Eggerthella_lenta_ATCC25559.CDS.22_CDS, Eggerthella_lenta_ATCC25559.CDS.22, Eggerthella_lenta_ATCC25559.CDS.363_CDS, Eggerthella_lenta_ATCC25559.CDS.363, Eggerthella_lenta_ATCC25559.CDS.2636, Eggerthella_lenta_ATCC25559.CDS.2636_CDS, Eggerthella_lenta_ATCC25559.CDS.2637, Eggerthella_lenta_ATCC25559.CDS.2637_CDS, Eggerthella_lenta_ATCC25559.CDS.1228_CDS, Eggerthella_lenta_ATCC25559.CDS.1228, Eggerthella_lenta_ATCC25559.CDS.495_CDS, Eggerthella_lenta_ATCC25559.CDS.495